De Novo Triacylglycerol Biosynthesis TG(22:0/20:3(5Z,8Z,11Z)/18:4(6Z,9Z,12Z,15Z)) (SMP0134150)

Organism: Mus musculus
Category: Metabolite Pathway / Metabolic

Description:
A triglyceride (TG, triacylglycerol, TAG, or triacylglyceride) is an ester derived from glycerol and three fatty acids. Triglycerides are the main constituents of body fat in humans and other animals, as well as vegetable fat. They are also present in the blood to enable the bidirectional transference of adipose fat and blood glucose from the liver, and are a major component of human skin oils. (Wikipedia) De novo biosynthesis of triglycerides is also known as the phosphatidic acid pathway, and it is mainly associated with the liver and adipose tissue. All membrane-localized enzymes are coloured dark green in the image. First, dihydroxyacetone phosphate (or glycerone phosphate) from glycolysis is used by the cytosolic enzyme glycerol-3-phosphate dehydrogenase [NAD(+)] to synthesize sn-glycerol 3-phosphate. Second, the mitochondrial outer membrane enzyme glycerol-3-phosphate acyltransferase esterifies an acyl-group to the sn-1 position of sn-glycerol 3-phosphate to form 1-acyl-sn-glycerol 3-phosphate (lysophosphatidic acid or LPA). The next three steps are localized to the endoplasmic reticulum membrane. The enzyme 1-acyl-sn-glycerol-3-phosphate acyltransferase converts LPA into phosphatidic acid (1,2-diacyl-sn-glycerol 3-phosphate) by esterifying an acyl-group to the sn-2 position of the glycerol backbone. Next, magnesium-dependent phosphatidate phosphatase catalyzes the conversion of phosphatidic acid into diacylglycerol. Last, the enzyme diacylglycerol O-acyltransferase synthesizes triacylglycerol from diacylglycerol and a fatty acyl-CoA.

Proteins:
Glycerol-3-phosphate dehydrogenase [NAD(+)], cytoplasmic (Gpd1, P13707)

Metabolites:
Coenzyme A; DG(22:0/20:3(5Z,8Z,11Z)/0:0); Dihydroxyacetone phosphate; Docosanoyl-CoA; Glycerol 3-phosphate; Hydrogen Ion; LysoPA(22:0/0:0); Meadoyl-CoA; NAD; NADH; PA(22:0/20:3(5Z,8Z,11Z)); Phosphate; Stearidonoyl-CoA; TG(22:0/20:3(5Z,8Z,11Z)/18:4(6Z,9Z,12Z,15Z)); Water

Reactions among these elements:
1. Dihydroxyacetone phosphate + NADH => Glycerol 3-phosphate + NAD; enzyme: Glycerol-3-phosphate dehydrogenase [NAD(+)], cytoplasmic (Gpd1)
2. Docosanoyl-CoA + Glycerol 3-phosphate => Coenzyme A + LysoPA(22:0/0:0); enzyme: Glycerol-3-phosphate acyltransferase (Gpam)
3. LysoPA(22:0/0:0) + Meadoyl-CoA => Coenzyme A + PA(22:0/20:3(5Z,8Z,11Z)); enzyme: 1-Acyl-sn-glycerol-3-phosphate acyltransferase
4. PA(22:0/20:3(5Z,8Z,11Z)) + Water => DG(22:0/20:3(5Z,8Z,11Z)/0:0) + Phosphate; enzyme: Phosphatidate phosphatase
5. DG(22:0/20:3(5Z,8Z,11Z)/0:0) + Stearidonoyl-CoA => TG(22:0/20:3(5Z,8Z,11Z)/18:4(6Z,9Z,12Z,15Z)) + Coenzyme A; enzyme: Diacylglycerol O-acyltransferase

References:
PMID 3027100, PMID 3755721, PMID 3015943, PMID 1721057, PMID 16682971, PMID 16141072, PMID 9299423, PMID 14656967, PMID 15367102, PMID 11792863, PMID 11138012, PMID 9789033